blankName (saracardoso/Metabolic_Models): Metabolism of other amino acids
Organism: Homo sapiens
12 reactions and 9 genes.

reaction | equation | compartment | EC | gene rule | PMID
MAR07128 | ATP + H+ + selenate -> adenylylselenate + PPi | cytosol | 2.7.7.4 | PAPSS1 or PAPSS2 | -
MAR07129 | adenylylselenate + ATP -> 3-phosphoadenylylselenate + ADP + H+ | cytosol | 2.7.1.25 | PAPSS1 or PAPSS2 | -
MAR07130 | 3-phosphoadenylylselenate + NADPH -> H+ + NADP+ + PAP + selenite | cytosol | - | - | -
MAR07131 | 4 H+ + 3 NADPH + selenite <-> 3 H2O + 3 NADP+ + selenide | cytosol | 1.8.1.9 | TXNRD2 or TXNRD3 or TXNRD1 | -
MAR07133 | alanine + H+ + pyridoxal-phosphate + selenide <-> pyridoxine-phosphate + selenocysteine | cytosol | 4.4.1.16 | SCLY | -
MAR07140 | H+ + SAH + se-methyl-L-selenocysteine <-> SAM + selenocysteine | cytosol | 2.1.1.9 | - | -
MAR07137 | H2O + selenomethionine <-> 2-oxobutyrate + H+ + methaneselenol + NH3 | cytosol | 4.4.1.1 | CTH | -
MAR07141 | H2O + se-methyl-L-selenocysteine -> H+ + methaneselenol + NH3 + pyruvate | cytosol | 4.4.1.16 | SCLY | -
MAR07647 | D-alanine + H2O + O2 -> H+ + H2O2 + NH3 + pyruvate | peroxisome | 1.4.3.3 | DAO | - Closed in the default model.
MAR08689 | D-arginine + H2O + O2 -> 5-guanidino-2-oxopentanoate + H+ + H2O2 + NH3 | peroxisome | 1.4.3.3 | DAO | -
MAR08690 | D-ornithine + H2O + O2 -> 5-amino-2-oxopentanoic acid + H+ + H2O2 + NH3 | peroxisome | 1.4.3.3 | DAO | -
MAR13083 | H+ + hypotaurine + NADH + O2 -> H2O + NAD+ + taurine | cytosol | - | FMO1 | 32156684